SRR9222136.asm1 (Gibbons-Lab/2021_microbiome_course_data): Nucleotides
Organism: an organism or community that the file does not name
7 reactions and 6 genes.
The model file names no subsystems; reactions are grouped by the subsystem or pathway that their identifiers have in BiGG, VMH, KEGG or MetaCyc, so a group may be only a fragment of its pathway.

1. Adenylate kinase (d form)
   DAMP + DATP <-> 2 DADP  (cytosol)
   Genes: k141_71_54

2. ADPglucose diphosphatase, EC 3.6.1.13, 3.6.1.21, 3.6.1.9
   ADPglucose + H2O -> AMP + D-Glucose 1-phosphate + 2 H+  (cytosol)

3. 3'-Phospho-5'-adenylyl sulfate 3'-phosphohydrolase, EC 3.1.3.7
   H2O + 3'-Phosphoadenylyl sulfate -> Adenosine 5'-phosphosulfate + Phosphate  (cytosol)
   Genes: k141_73_505

4. Adenylate kinase
   CMP + CTP <-> 2 CDP  (cytosol)
   Genes: k141_71_54

5. Adenylate kinase
   CTP + DCMP <-> CDP + DCDP  (cytosol)
   Genes: k141_71_54

6. Nucleoside-diphosphatase (dUDP), EC 3.6.1.23
   DUDP + H2O -> DUMP + H+ + Phosphate  (cytosol)
   Genes: k141_22_7

7. Sulfate adenylyltransferase, EC 2.7.7.4
   ATP + H+ + Sulfate -> Adenosine 5'-phosphosulfate + Diphosphate  (cytosol)
   Genes: k141_73_503 or (k141_73_501 and k141_73_502)